Limonene and pinene degradation in Pseudomonas aeruginosa NCGM2.S1
Subsystem of Path2Models BMID000000142717, a genome-scale metabolic model of Pseudomonas aeruginosa NCGM2.S1. It holds 3 reactions and 8 genes.
The model assigns no subsystems; reactions are grouped by the KEGG pathway of their KEGG reaction, so a group may be only a fragment of its pathway. Arrows are two-way because the pipeline did not curate directions.

- H2O + perillyl aldehyde + NAD(+) <-> 2 H(+) + NADH(2-) + perillate in the intracellular. Aldehyde:NAD+ oxidoreductase (EC 1.2.1.3), encoded by NCGM2_0626 or NCGM2_1888 or NCGM2_5221.
- 3-Hydroxy-2,6-dimethyl-5-methylene-heptanoyl-CoA <-> trans-2-Methyl-5-isopropylhexa-2,5-dienoyl-CoA + H2O in the intracellular. trans-2-Methyl-5-isopropylhexa-2,5-dienoyl-CoA hydro-lyase (EC 4.2.1.17), encoded by NCGM2_2637 or NCGM2_2648 or NCGM2_2733 or NCGM2_4129 or NCGM2_4564.
- 3-Hydroxy-2,6-dimethyl-5-methylene-heptanoyl-CoA <-> cis-2-Methyl-5-isopropylhexa-2,5-dienoyl-CoA + H2O in the intracellular. cis-2-Methyl-5-isopropylhexa-2,5-dienoyl-CoA hydro-lyase (EC 4.2.1.17), encoded by NCGM2_2637 or NCGM2_2648 or NCGM2_2733 or NCGM2_4129 or NCGM2_4564.

Genes: NCGM2_0626, NCGM2_1888, NCGM2_5221, NCGM2_2637, NCGM2_2648, NCGM2_2733, NCGM2_4129, NCGM2_4564